SRR9220096.asm1 (Gibbons-Lab/2021_microbiome_course_data): Arginine and proline metabolism
Organism: an organism or community that the file does not name
33 reactions and 23 genes.
The model file names no subsystems; reactions are grouped by the subsystem or pathway that their identifiers have in BiGG, VMH, KEGG or MetaCyc, so a group may be only a fragment of its pathway.

1. Aminobutyraldehyde dehydrogenase, EC 1.2.1.-, 1.2.1.19, 1.2.1.3
   4-Aminobutanal + H2O + Nicotinamide adenine dinucleotide → 4-Aminobutanoate + 2 H+ + Nicotinamide adenine dinucleotide - reduced  (cytosol)
   Genes: k141_27_35

2. 4-aminobutyrate transaminase, EC 2.6.1.19
   4-Aminobutanoate + 2-Oxoglutarate → L-Glutamate + Succinic semialdehyde  (cytosol)
   Genes: k141_44_65

3. N-acetylglutamate synthase, EC 2.3.1.1
   Acetyl-CoA + L-Glutamate → N-Acetyl-L-glutamate + Coenzyme A + H+  (cytosol)
   Genes: k141_44_67

4. Acetylglutamate kinase, EC 2.7.2.8
   N-Acetyl-L-glutamate + ATP → N-Acetyl-L-glutamyl 5-phosphate + ADP  (cytosol)
   Genes: k141_44_66

5. N-acetyl-g-glutamyl-phosphate reductase, EC 1.2.1.38
   N-Acetyl-L-glutamate 5-semialdehyde + Nicotinamide adenine dinucleotide phosphate + Phosphate ⇌ N-Acetyl-L-glutamyl 5-phosphate + H+ + Nicotinamide adenine dinucleotide phosphate - reduced  (cytosol)
   Genes: k141_44_68

6. Acetylornithine transaminase, EC 2.6.1.11
   N2-Acetyl-L-ornithine + 2-Oxoglutarate ⇌ N-Acetyl-L-glutamate 5-semialdehyde + L-Glutamate  (cytosol)
   Genes: k141_44_65

7. N-acetylornithine deacetylase
   N-Acetyl-L-glutamate 5-semialdehyde + H2O → Acetate + L-Glutamate 5-semialdehyde  (cytosol)
   Genes: k141_48_29

8. L-glutamate 5-semialdehyde dehydratase (spontaneous)
   L-Glutamate 5-semialdehyde → 1-Pyrroline-5-carboxylate + H2O + H+  (cytosol)
   Genes: none (spontaneous)

9. Pyrroline-5-carboxylate reductase, EC 1.5.1.2
   1-Pyrroline-5-carboxylate + 2 H+ + Nicotinamide adenine dinucleotide phosphate - reduced → Nicotinamide adenine dinucleotide phosphate + L-Proline  (cytosol)
   Genes: k141_60_24

10. Pyrroline-5-carboxylate reductase(nadh), EC 1.5.1.2, 1.5.99.8
   1-Pyrroline-5-carboxylate + 2 H+ + Nicotinamide adenine dinucleotide - reduced → Nicotinamide adenine dinucleotide + L-Proline  (cytosol)
   Genes: k141_60_24

11. Ornithine transaminase, EC 2.6.1.13
   2-Oxoglutarate + Ornithine ⇌ L-Glutamate 5-semialdehyde + L-Glutamate  (cytosol)
   Genes: k141_44_65

12. Glutamate 5-kinase, EC 2.7.2.11
   ATP + L-Glutamate → ADP + L-Glutamate 5-phosphate  (cytosol)
   Genes: k141_48_10 or k141_48_12

13. Glutamate-5-semialdehyde dehydrogenase, EC 1.2.1.41
   L-Glutamate 5-phosphate + H+ + Nicotinamide adenine dinucleotide phosphate - reduced → L-Glutamate 5-semialdehyde + Nicotinamide adenine dinucleotide phosphate + Phosphate  (cytosol)
   Genes: k141_48_10

14. Glutamate 5 semialdehyde dehydrogenase, EC 1.2.1.41
   L-Glutamate 5-phosphate + H+ + Nicotinamide adenine dinucleotide - reduced → L-Glutamate 5-semialdehyde + Nicotinamide adenine dinucleotide + Phosphate  (cytosol)
   Genes: k141_48_10

15. Succinate-semialdehyde dehydrogenase (NAD), EC 1.2.1.16, 1.2.1.24
   H2O + Nicotinamide adenine dinucleotide + Succinic semialdehyde → 2 H+ + Nicotinamide adenine dinucleotide - reduced + Succinate  (cytosol)
   Genes: k141_54_4

16. Succinate-semialdehyde dehydrogenase (NADP), EC 1.2.1.16, 1.2.1.79
   H2O + Nicotinamide adenine dinucleotide phosphate + Succinic semialdehyde → 2 H+ + Nicotinamide adenine dinucleotide phosphate - reduced + Succinate  (cytosol)
   Genes: k141_54_4

17. Acetylornithine deacetylase, EC 3.5.1.14, 3.5.1.16
   N2-Acetyl-L-ornithine + H2O → Acetate + Ornithine  (cytosol)
   Genes: k141_44_67 or k141_44_78 or k141_48_29

18. Ornithine carbamoyltransferase, EC 2.1.3.3
   Carbamoyl phosphate + Ornithine ⇌ L-Citrulline + H+ + Phosphate  (cytosol)
   Genes: k141_53_2

19. Argininosuccinate synthase, EC 6.3.4.5
   L-Aspartate + ATP + L-Citrulline → AMP + N(omega)-(L-Arginino)succinate + H+ + Diphosphate  (cytosol)
   Genes: k141_21_25 or k141_21_27

20. Argininosuccinate lyase, EC 4.3.2.1
   N(omega)-(L-Arginino)succinate ⇌ L-Arginine + Fumarate  (cytosol)
   Genes: k141_21_25

21. Arginine deiminase, EC 3.5.3.6
   L-Arginine + H2O → L-Citrulline + Ammonium  (cytosol)
   Genes: k141_56_1

22. Ornithine carbamoyltransferase  catabolic
   L-Citrulline + H+ + Phosphate → Carbamoyl phosphate + Ornithine  (cytosol)
   Genes: k141_53_2

23. Adenosylmethionine decarboxylase, EC 4.1.1.50
   S-Adenosyl-L-methionine + H+ → S-Adenosylmethioninamine + CO2  (cytosol)

24. Spermidine synthase, EC 2.5.1.16
   S-Adenosylmethioninamine + Putrescine → 5-Methylthioadenosine + H+ + Spermidine  (cytosol)

25. Methylthioadenosine nucleosidase, EC 3.2.2.16, 3.2.2.9
   5-Methylthioadenosine + H2O → 5-Methylthio-D-ribose + Adenine  (cytosol)
   Genes: k141_63_76

26. 5-methylthioribose kinase, EC 2.7.1.100
   5-Methylthio-D-ribose + ATP → 5-Methylthio-5-deoxy-D-ribose 1-phosphate + ADP + H+  (cytosol)

27. 5-methylthioribose-1-phosphate isomerase, EC 5.3.1.23
   5-Methylthio-5-deoxy-D-ribose 1-phosphate ⇌ 5-Methylthio-5-deoxy-D-ribulose 1-phosphate  (cytosol)

28. Aminopeptidase (pro-gly)
   H2O + L-Prolinylglycine → Glycine + L-Proline  (cytosol)
   Genes: k141_44_46

29. Carbamoyl-phosphate synthase (glutamine-hydrolysing), EC 6.3.5.5
   2 ATP + L-Glutamine + H2O + Bicarbonate → 2 ADP + Carbamoyl phosphate + L-Glutamate + 2 H+ + Phosphate  (cytosol)
   Genes: k141_2_3 or k141_7_18 or k141_7_19 or (k141_7_18 and k141_7_19)

30. L erythro 4 Hydroxyglutamate2 oxoglutarate aminotransferase, EC 2.6.1.23
   2-Oxoglutarate + L erythro 4 Hydroxyglutamate → 4 Hydroxy 2 oxoglutarate + L-Glutamate  (cytosol)
   Genes: k141_43_29 or k141_44_8 or k141_45_96

31. L hydroxyproline reductase  NADP, EC 1.5.1.12, 1.5.1.2
   L 1 Pyrroline 3 hydroxy 5 carboxylate + 2 H+ + Nicotinamide adenine dinucleotide phosphate - reduced ⇌ Trans 4 Hydroxy L proline + Nicotinamide adenine dinucleotide phosphate  (cytosol)
   Genes: k141_60_24

32. Trans-4-Hydroxy-L-proline:NAD+ 5-oxidoreductase Arginine and proline metabolism EC:1.5.1.2, EC 1.5.1.12
   Trans 4 Hydroxy L proline + Nicotinamide adenine dinucleotide ⇌ L 1 Pyrroline 3 hydroxy 5 carboxylate + 2 H+ + Nicotinamide adenine dinucleotide - reduced  (cytosol)
   Genes: k141_60_24

33. PY5CDHE
   L 1 Pyrroline 3 hydroxy 5 carboxylate + 2 H2O + Nicotinamide adenine dinucleotide phosphate → L erythro 4 Hydroxyglutamate + H+ + Nicotinamide adenine dinucleotide phosphate - reduced  (cytosol)

Genes: k141_44_65, k141_27_35, k141_44_66, k141_44_67, k141_44_78, k141_48_29, k141_44_68, k141_44_46, k141_56_1, k141_21_25, k141_21_27, k141_2_3, k141_7_18, k141_7_19, k141_43_29, k141_44_8, k141_45_96, k141_48_10, k141_48_12, k141_60_24, k141_63_76, k141_53_2, k141_54_4